83332.12 (emmamglass/ProbioticsAndWomensHealth): Biosynthesis of type II polyketide products
Organism: Mycobacterium tuberculosis H37Rv
3 reactions and 2 genes.
The model file names no subsystems; reactions are grouped by the subsystem or pathway that their identifiers have in BiGG, VMH, KEGG or MetaCyc, so a group may be only a fragment of its pathway.

- (1R,2R,4S)-2-ethyl-2,7-dihydroxy-1-(methoxycarbonyl)-6,11-dioxo-4-{[2,3,6-trideoxy-4-O-{2,6-dideoxy-4-O-[(2S,5S,6S)-5-hydroxy-6-methyltetrahydro-2H-pyran-2-yl]-alpha-L-lyxo-hexopyranosyl}-3-(dimethylammonio)-alpha-L-lyxo-hexopyranosyl]oxy}-1,2,3,4,6,11-hexahydrotetracen-5-olate + O2 -> (1R,2R,4S)-2-ethyl-2,7-dihydroxy-1-(methoxycarbonyl)-6,11-dioxo-4-{[2,3,6-trideoxy-4-O-{2,6-dideoxy-4-O-[(2R,6S)-6-methyl-5-oxotetrahydro-2H-pyran-2-yl]-alpha-L-lyxo-hexopyranosyl}-3-(dimethylammonio)-alpha-L-lyxo-hexopyranosyl]oxy}-1,2,3,4,6,11-hexahydrotetracen-5-olate + H2O2 in the cytosol. aclacinomycin N:oxygen oxidoreductase (EC 1.1.3.-, 1.1.3.45), encoded by ag:ABI15166.
- O2 + (1R,2R,4S)-2-ethyl-2,7-dihydroxy-1-(methoxycarbonyl)-6,11-dioxo-4-{[2,3,6-trideoxy-4-O-{2,6-dideoxy-4-O-[(2R,6S)-6-methyl-5-oxotetrahydro-2H-pyran-2-yl]-alpha-L-lyxo-hexopyranosyl}-3-(dimethylammonio)-alpha-L-lyxo-hexopyranosyl]oxy}-1,2,3,4,6,11-hexahydrotetracen-5-olate -> (1R,2R,4S)-2-ethyl-2,7-dihydroxy-1-(methoxycarbonyl)-6,11-dioxo-4-{[2,3,6-trideoxy-4-O-{2,6-dideoxy-4-O-[(2R,6S)-6-methyl-5-oxo-5,6-dihydro-2H-pyran-2-yl]-alpha-L-lyxo-hexopyranosyl}-3-(dimethylazaniumyl)-alpha-L-lyxo-hexopyranosyl]oxy}-1,2,3,4,6,11-hexahydrotetracen-5-olate + H2O2 in the cytosol. aclacinomycin A:oxygen oxidoreductase (EC 1.3.3.-, 1.3.3.14), encoded by ag:ABI15166.
- epsilon-Rhodomycin T + H2O <-> 15-Demethoxy-epsilon-rhodomycin + H+ + Methanol in the cytosol. epsilon-rhodomycin-T acylhydrolase, encoded by ag:AAA83422.